Pathway: Degradation of aromatic compounds - Amycolatopsis mediterranei S699
KEGG pathway amm01220
Organism: Amycolatopsis mediterranei S699 (Prokaryotes > Bacteria > Actinomycetota > Amycolatopsis)
The steps and any description are KEGG's general ones. This genome's genes are matched to them by orthology.
Class: Pathway map

Trans-cinnamate degradation, trans-cinnamate => acetyl-CoA (module M00545, complete in this genome):
Step 1: trans-Cinnamate => cis-3-(3-Carboxyethenyl)-3,5-cyclohexadiene-1,2-diol. trans-Cinnamate + Oxygen + NADH + H+ <=> cis-3-(3-Carboxyethenyl)-3,5-cyclohexadiene-1,2-diol + NAD+ (R06783, EC 1.14.12.19). Catalysed by 3-phenylpropionate/trans-cinnamate dioxygenase ferredoxin reductase component: hcaD (AMES_0391), AMES_1817, AMES_4329; 3-phenylpropionate/trans-cinnamate dioxygenase ferredoxin component: hcaC (AMES_7450), hcaC (AMES_7875).
Step 2: cis-3-(3-Carboxyethenyl)-3,5-cyclohexadiene-1,2-diol => trans-2,3-Dihydroxycinnamate. Reaction R06785. No gene is listed for this step.
Step 3: From the substrate of step 1: trans-Cinnamate => trans-3-Hydroxycinnamate. Reaction R06781. No gene is listed for this step.
Step 4: trans-3-Hydroxycinnamate => trans-2,3-Dihydroxycinnamate. trans-3-Hydroxycinnamate + Oxygen + NADH + H+ <=> trans-2,3-Dihydroxycinnamate + H2O + NAD+ (R06787, EC 1.14.13.127). Catalysed by 3-(3-hydroxy-phenyl)propionate hydroxylase: mhpA (AMES_5286).
Step 5: trans-2,3-Dihydroxycinnamate => 2-Hydroxy-6-ketononatrienedioate. trans-2,3-Dihydroxycinnamate + Oxygen <=> 2-Hydroxy-6-ketononatrienedioate (R06788, EC 1.13.11.16). Catalysed by 2,3-dihydroxyphenylpropionate 1,2-dioxygenase: mhpB (AMES_5632).
Step 6: 2-Hydroxy-6-ketononatrienedioate => 2-Hydroxy-2,4-pentadienoate. 2-Hydroxy-6-ketononatrienedioate + H2O <=> 2-Hydroxy-2,4-pentadienoate + Fumarate (R06789, EC 3.7.1.14). Catalysed by 2-hydroxy-6-oxonona-2,4-dienedioate hydrolase: mhpC (AMES_5631).
Step 7: 2-Hydroxy-2,4-pentadienoate => 4-Hydroxy-2-oxopentanoate. 2-Hydroxy-2,4-pentadienoate + H2O <=> 4-Hydroxy-2-oxopentanoate (R02601, EC 4.2.1.80). Catalysed by 2-keto-4-pentenoate hydratase: AMES_8492.
Step 8: 4-Hydroxy-2-oxopentanoate => Acetaldehyde. Acetaldehyde + Pyruvate <=> 4-Hydroxy-2-oxopentanoate (R00750, EC 4.1.3.39). Catalysed by 4-hydroxy 2-oxovalerate aldolase: mhpE (AMES_4170).
Step 9: Acetaldehyde => Acetyl-CoA. Acetaldehyde + CoA + NAD+ <=> Acetyl-CoA + NADH + H+ (R00228, EC 1.2.1.10). Catalysed by acetaldehyde dehydrogenase: mhpF (AMES_4169).

Catechol meta-cleavage, catechol => acetyl-CoA / 4-methylcatechol => propanoyl-CoA (module M00569, partly present):
Step 1: Catechol => 2-Hydroxymuconate semialdehyde. Catechol + Oxygen <=> 2-Hydroxymuconate semialdehyde (R00816, EC 1.13.11.2). Catalysed by catechol 2,3-dioxygenase: AMES_7202.
Step 2: 2-Hydroxymuconate semialdehyde => 2-Hydroxymuconate. Reaction R02762. No gene is listed for this step.
Step 3: 2-Hydroxymuconate <=> gamma-Oxalocrotonate (R03966, EC 5.3.2.6). Catalysed by 4-oxalocrotonate tautomerase: AMES_8723.
Step 4: gamma-Oxalocrotonate => 2-Hydroxy-2,4-pentadienoate. gamma-Oxalocrotonate <=> 2-Hydroxy-2,4-pentadienoate + CO2 (R02602, EC 4.1.1.77). Catalysed by 2-oxo-3-hexenedioate decarboxylase: AMES_8491.
Step 5: 2-Hydroxy-2,4-pentadienoate => 4-Hydroxy-2-oxopentanoate. Reaction R02601 (AMES_8492), as in step 7 of module M00545.
Step 6: 4-Hydroxy-2-oxopentanoate => Pyruvate + Acetaldehyde. Reaction R00750 (mhpE), as in step 8 of module M00545.
Step 7: Acetaldehyde => Acetyl-CoA. Reaction R00228 (mhpF), as in step 9 of module M00545.
Step 8: New starting compound: 4-Methylcatechol => 2-Hydroxy-5-methyl-cis,cis-muconic semialdehyde. 4-Methylcatechol + Oxygen <=> 2-Hydroxy-5-methyl-cis,cis-muconic semialdehyde (R05295, EC 1.13.11.2). Catalysed by catechol 2,3-dioxygenase: AMES_7202.
Step 9: 2-Hydroxy-5-methyl-cis,cis-muconic semialdehyde => 2-Hydroxy-5-methyl-cis,cis-muconate. Reaction R05353. No gene is listed for this step.
Step 10: 2-Hydroxy-5-methyl-cis,cis-muconate <=> 2-Oxo-5-methyl-cis-muconate (R05389, EC 5.3.2.6). Catalysed by 4-oxalocrotonate tautomerase: AMES_8723.
Step 11: 2-Oxo-5-methyl-cis-muconate => 2-Hydroxy-cis-hex-2,4-dienoate. 2-Oxo-5-methyl-cis-muconate <=> 2-Hydroxy-cis-hex-2,4-dienoate + CO2 (R05374, EC 4.1.1.77). Catalysed by 2-oxo-3-hexenedioate decarboxylase: AMES_8491.
Step 12: 2-Hydroxy-cis-hex-2,4-dienoate => 4-Hydroxy-2-oxohexanoic acid. Reaction R05864. No gene is listed for this step.
Step 13: 4-Hydroxy-2-oxohexanoic acid => Pyruvate + Propanal. Reaction R05298. No gene is listed for this step.
Step 14: Propanal => Propanoyl-CoA. Reaction R09097. No gene is listed for this step.

Xylene degradation, xylene => methylbenzoate (module M00537, partly present):
Step 1: p-Xylene => 4-Methylbenzyl alcohol. Reaction R05288. No gene is listed for this step.
Step 2: 4-Methylbenzyl alcohol => p-Tolualdehyde. 4-Methylbenzyl alcohol + NAD+ <=> p-Tolualdehyde + NADH + H+ (R05282, EC 1.1.1.90). Catalysed by aryl-alcohol dehydrogenase: AMES_3235.
Step 3: p-Tolualdehyde => Toluate. p-Tolualdehyde + NADP+ + H2O <=> Toluate + NADPH + H+ (R05289, EC 1.2.1.28). Catalysed by benzaldehyde dehydrogenase (NAD): xylC (AMES_6469).
Step 4: New starting compound: o-Xylene => 2-Methylbenzyl alcohol. Reaction R05442. No gene is listed for this step.
Step 5: 2-Methylbenzyl alcohol => 2-Methylbenzaldehyde. 2-Methylbenzyl alcohol + NAD+ <=> 2-Methylbenzaldehyde + NADH + H+ (R05348, EC 1.1.1.90). Catalysed by aryl-alcohol dehydrogenase: AMES_3235.
Step 6: 2-Methylbenzaldehyde => o-Toluate. 2-Methylbenzaldehyde + NADP+ + H2O <=> o-Toluate + NADPH + H+ (R05663, EC 1.2.1.28). Catalysed by benzaldehyde dehydrogenase (NAD): xylC.
Step 7: New starting compound: m-Xylene => 3-Methylbenzyl alcohol. Reaction R05443. No gene is listed for this step.
Step 8: 3-Methylbenzyl alcohol => 3-Methylbenzaldehyde. 3-Methylbenzyl alcohol + NAD+ <=> 3-Methylbenzaldehyde + NADH + H+ (R05347, EC 1.1.1.90). Catalysed by aryl-alcohol dehydrogenase: AMES_3235.
Step 9: 3-Methylbenzaldehyde => m-Methylbenzoate. 3-Methylbenzaldehyde + NADP+ + H2O <=> m-Methylbenzoate + NADPH + H+ (R05664, EC 1.2.1.28). Catalysed by benzaldehyde dehydrogenase (NAD): xylC.

Toluene degradation, toluene => benzoate (module M00538, partly present):
Step 1: Toluene => Benzyl alcohol. Reaction R02550. No gene is listed for this step.
Step 2: Benzyl alcohol => Benzaldehyde. Benzyl alcohol + NAD+ <=> Benzaldehyde + NADH + H+ (R01763, EC 1.1.1.90). Catalysed by aryl-alcohol dehydrogenase: AMES_3235.
Step 3: Benzaldehyde => Benzoate. Benzaldehyde + NAD+ + H2O <=> Benzoate + NADH + H+ (R01419, EC 1.2.1.28). Catalysed by benzaldehyde dehydrogenase (NAD): xylC.

Catechol ortho-cleavage, catechol => 3-oxoadipate (module M00568, partly present):
Step 1: Catechol => cis,cis-Muconate. Reaction R00817. No gene is listed for this step.
Step 2: cis,cis-Muconate <=> (S)-5-Oxo-2,5-dihydrofuran-2-acetate (R06989, EC 5.5.1.1). Catalysed by muconate cycloisomerase: AMES_5011.
Step 3: (S)-5-Oxo-2,5-dihydrofuran-2-acetate => 2-Oxo-2,3-dihydrofuran-5-acetate. Reaction R06990. No gene is listed for this step.
Step 4: 2-Oxo-2,3-dihydrofuran-5-acetate => 3-Oxoadipate. 2-Oxo-2,3-dihydrofuran-5-acetate + H2O <=> 3-Oxoadipate (R02991, EC 3.1.1.24). Catalysed by 3-oxoadipate enol-lactonase: pcaD (AMES_1848), pcaD (AMES_7151), pcaD (AMES_7153).

Further reactions:
- 2-Hydroxycyclohexane-1-carbonyl-CoA => 2-Oxocyclohexane-1-carbonyl-CoA. 2-Hydroxycyclohexane-1-carbonyl-CoA + NAD+ <=> 2-Oxocyclohexane-1-carbonyl-CoA + NADH + H+ (R05582, EC 1.1.1.-). Catalysed by 2-hydroxycyclohexanecarboxyl-CoA dehydrogenase: AMES_3773, badH (AMES_3816), AMES_7035, AMES_7105.
- Succinate + 2-Hydroxy-2,4-pentadienoate => 2-Hydroxy-6-oxonona-2,4-diene-1,9-dioate. 2-Hydroxy-2,4-pentadienoate + Succinate <=> 2-Hydroxy-6-oxonona-2,4-diene-1,9-dioate + H2O (R02603, EC 3.7.1.14). Catalysed by 2-hydroxy-6-oxonona-2,4-dienedioate hydrolase: mhpC.
- 3-Methyl-cis,cis-hexadienedioate <=> 3-Methylmuconolactone (R09229, EC 5.5.1.1). Catalysed by muconate cycloisomerase: AMES_5011.
- 3,4-Dihydroxybenzoate => 3-Carboxy-cis,cis-muconate. 3,4-Dihydroxybenzoate + Oxygen <=> 3-Carboxy-cis,cis-muconate (R01631, EC 1.13.11.3). Catalysed by protocatechuate 3,4-dioxygenase, alpha subunit: pcaG (AMES_1847); protocatechuate 3,4-dioxygenase, beta subunit: pcaH (AMES_1846).
- 3-Carboxy-cis,cis-muconate => 2-Carboxy-2,5-dihydro-5-oxofuran-2-acetate. 2-Carboxy-2,5-dihydro-5-oxofuran-2-acetate <=> 3-Carboxy-cis,cis-muconate (R03307, EC 5.5.1.2). Catalysed by 3-carboxy-cis,cis-muconate cycloisomerase: pcaB (AMES_0316).
- 2-Carboxy-2,5-dihydro-5-oxofuran-2-acetate => 2-Oxo-2,3-dihydrofuran-5-acetate. 2-Carboxy-2,5-dihydro-5-oxofuran-2-acetate <=> 2-Oxo-2,3-dihydrofuran-5-acetate + CO2 (R03470, EC 4.1.1.44). Catalysed by 4-carboxymuconolactone decarboxylase: pcaC (AMES_1849), pcaC (AMES_3673), AMES_5120, AMES_6031, pcaC (AMES_7036), pcaC (AMES_7163), pcaC (AMES_8527).
- 4-Hydroxybenzoate => 3,4-Dihydroxybenzoate. 4-Hydroxybenzoate + Oxygen + NADPH + H+ <=> 3,4-Dihydroxybenzoate + NADP+ + H2O (R01298, EC 1.14.13.2). Catalysed by p-hydroxybenzoate 3-monooxygenase: pobA (AMES_0392), pobA (AMES_1283), pobA (AMES_7466).
- 2,3-Dihydroxytoluene => 2-Hydroxy-6-keto-2,4-heptadienoate. 2,3-Dihydroxytoluene + Oxygen <=> 2-Hydroxy-6-keto-2,4-heptadienoate (R04089, EC 1.13.11.2). Catalysed by catechol 2,3-dioxygenase: AMES_7202.
- 3-Hydroxybenzaldehyde => 3-Hydroxybenzoate. 3-Hydroxybenzaldehyde + NAD+ + H2O <=> 3-Hydroxybenzoate + NADH + H+ (R07667, EC 1.2.1.28). Catalysed by benzaldehyde dehydrogenase (NAD): xylC.
- epsilon-Caprolactone => 6-Hydroxyhexanoic acid. epsilon-Caprolactone + H2O <=> 6-Hydroxyhexanoic acid (R03751, EC 3.1.1.17). Catalysed by gluconolactonase: AMES_1789, AMES_3865.
- Adipate semialdehyde => Adipate. Adipate semialdehyde + NADP+ + H2O <=> Adipate + NADPH + H+ (R05099, EC 1.2.1.4). Catalysed by NADP-dependent aldehyde dehydrogenase: AMES_5887.
- 3,4-Dihydroxy-9,10-secoandrosta-1,3,5(10)-triene-9,17-dione => 3-Hydroxy-5,9,17-trioxo-4,5:9,10-disecoandrosta-1(10),2-dien-4-oate. 3,4-Dihydroxy-9,10-secoandrosta-1,3,5(10)-triene-9,17-dione + Oxygen <=> 3-Hydroxy-5,9,17-trioxo-4,5:9,10-disecoandrosta-1(10),2-dien-4-oate (R04597, EC 1.13.11.25). Catalysed by 3,4-dihydroxy-9,10-secoandrosta-1,3,5(10)-triene-9,17-dione 4,5-dioxygenase: AMES_2496.
- 3-Hydroxy-5,9,17-trioxo-4,5:9,10-disecoandrosta-1(10),2-dien-4-oate => 3-[(3aS,4S,7aS)-7a-Methyl-1,5-dioxo-octahydro-1H-inden-4-yl]propanoate. 3-Hydroxy-5,9,17-trioxo-4,5:9,10-disecoandrosta-1(10),2-dien-4-oate + H2O <=> 3-[(3aS,4S,7aS)-7a-Methyl-1,5-dioxo-octahydro-1H-inden-4-yl]propanoate + (2Z,4Z)-2-Hydroxyhexa-2,4-dienoate (R09883, EC 3.7.1.17). Catalysed by 4,5:9,10-diseco-3-hydroxy-5,9,17-trioxoandrosta-1(10),2-diene-4-oate hydrolase: mhpC (AMES_2495), AMES_7076.
- 3-Vinylcatechol => 2-Hydroxy-6-oxoocta-2,4,7-trienoate. 3-Vinylcatechol + Oxygen <=> 2-Hydroxy-6-oxoocta-2,4,7-trienoate (R05404, EC 1.13.11.2). Catalysed by catechol 2,3-dioxygenase: AMES_7202.
- 2,4-Dichlorophenol => 3,5-Dichlorocatechol. 2,4-Dichlorophenol + Oxygen + NADPH + H+ <=> 3,5-Dichlorocatechol + NADP+ + H2O (R03997, EC 1.14.13.20). Catalysed by 2,4-dichlorophenol 6-monooxygenase: AMES_5907.
- 4-Chlorophenol => 4-Chlorocatechol. 4-Chlorophenol + Oxygen + NADPH + H+ <=> 4-Chlorocatechol + NADP+ + H2O (R05441, EC 1.14.13.20). Catalysed by 2,4-dichlorophenol 6-monooxygenase: AMES_5907.
- 3-(3-Hydroxyphenyl)propanoic acid => 3-(2,3-Dihydroxyphenyl)propanoate. 3-(3-Hydroxyphenyl)propanoic acid + Oxygen + NADH + H+ <=> 3-(2,3-Dihydroxyphenyl)propanoate + H2O + NAD+ (R06786, EC 1.14.13.127). Catalysed by 3-(3-hydroxy-phenyl)propionate hydroxylase: mhpA.
- 3-(2,3-Dihydroxyphenyl)propanoate => 2-Hydroxy-6-oxonona-2,4-diene-1,9-dioate. 3-(2,3-Dihydroxyphenyl)propanoate + Oxygen <=> 2-Hydroxy-6-oxonona-2,4-diene-1,9-dioate (R04376, EC 1.13.11.16). Catalysed by 2,3-dihydroxyphenylpropionate 1,2-dioxygenase: mhpB.
- Phenylpropanoate => cis-3-(Carboxy-ethyl)-3,5-cyclo-hexadiene-1,2-diol. Phenylpropanoate + Oxygen + NADH + H+ <=> cis-3-(Carboxy-ethyl)-3,5-cyclo-hexadiene-1,2-diol + NAD+ (R06782, EC 1.14.12.19). Catalysed by 3-phenylpropionate/trans-cinnamate dioxygenase ferredoxin reductase component: hcaD, AMES_1817, AMES_4329; 3-phenylpropionate/trans-cinnamate dioxygenase ferredoxin component: hcaC.
- 1-Hydroxymethylnaphthalene => 1-Naphthaldehyde. 1-Hydroxymethylnaphthalene + NAD+ <=> 1-Naphthaldehyde + NADH + H+ (R06917, EC 1.1.1.1). Catalysed by alcohol dehydrogenase, propanol-preferring: adh (AMES_3411), adh (AMES_3465).
- (2-Naphthyl)methanol => 2-Naphthaldehyde. (2-Naphthyl)methanol + NAD+ <=> 2-Naphthaldehyde + NADH + H+ (R06927, EC 1.1.1.1). Catalysed by alcohol dehydrogenase, propanol-preferring: adh.

Modules complete in this genome:
- Trans-cinnamate degradation, trans-cinnamate => acetyl-CoA (M00545)
